wProt1 (hongzhonglu/digital_cell_course): Pyruvate metabolism
Organism: Saccharomyces cerevisiae S288C
56 reactions and 45 genes.
The model file names no subsystems; reactions are grouped by the subsystem or pathway that their identifiers have in BiGG, VMH, KEGG or MetaCyc, so a group may be only a fragment of its pathway.

- (S)-lactate [cytoplasm] + 2 ferricytochrome c [mitochondrion] → pmet_r_0004 [cytoplasm]. (S)-lactate:ferricytochrome-c 2-oxidoreductase (arm), encoded by (CYC7 and CYB2) or (CYC1 and CYB2).
- acetate [nucleus] + ATP [nucleus] + CoA [nucleus] + 4.45157e-06 prot_P52910 [cytoplasm] → acetyl-CoA [nucleus] + AMP [nucleus] + diphosphate [nucleus]. acetyl-CoA synthetase nuclear (No1), encoded by ACS2.
- acetaldehyde + H2O + NADP(+) + 1.26263e-05 prot_P54115 → acetate + 2 H+ + NADPH in the cytoplasm. aldehyde dehydrogenase (acetaldehyde, NADP) (No1), encoded by ALD6.
- acetate + ATP + CoA → pmet_r_0112 in the cytoplasm. acetyl-CoA synthetase (arm), encoded by ACS1 or ACS2.
- acetaldehyde [mitochondrion] + H2O [mitochondrion] + NAD [mitochondrion] + 7.73754e-06 prot_P46367 [cytoplasm] → acetate [mitochondrion] + 2 H+ [mitochondrion] + NADH [mitochondrion]. aldehyde dehydrogenase (acetylaldehyde, NAD) (No1), encoded by ALD4.
- acetate [mitochondrion] + ATP [mitochondrion] + CoA [mitochondrion] + 4.45157e-06 prot_Q01574 [cytoplasm] → acetyl-CoA [mitochondrion] + AMP [mitochondrion] + diphosphate [mitochondrion]. acetyl-CoA synthetase (No1), encoded by ACS1.
- 3-methyl-2-oxobutanoate [mitochondrion] + acetyl-CoA [mitochondrion] + H2O [mitochondrion] + 2.01434e-05 prot_P06208 [cytoplasm] → 2-isopropylmalate [mitochondrion] + CoA [mitochondrion] + H+ [mitochondrion]. 2-isopropylmalate synthase (No1), encoded by LEU4.
- 2 acetyl-CoA [mitochondrion] + 3.08642e-07 prot_P41338 [cytoplasm] → acetoacetyl-CoA [mitochondrion] + CoA [mitochondrion]. acetyl-CoA C-acetyltransferase (No1), encoded by ERG10.
- acetoacetyl-CoA [mitochondrion] + CoA [mitochondrion] + 5.55556e-11 prot_P41338 [cytoplasm] → 2 acetyl-CoA [mitochondrion]. acetyl-CoA C-acetyltransferase (reversible) (No1), encoded by ERG10.
- acetyl-CoA [mitochondrion] + ATP [mitochondrion] + bicarbonate [mitochondrion] + 2.35405e-05 prot_P32874 [cytoplasm] → ADP [mitochondrion] + H+ [mitochondrion] + malonyl-CoA [mitochondrion] + phosphate [mitochondrion]. acetyl-Coa carboxylase (No1), encoded by HFA1.
- acetyl-CoA [mitochondrion] + H2O [mitochondrion] + 3.82614e-05 prot_P32316 [cytoplasm] → acetate [mitochondrion] + CoA [mitochondrion] + H+ [mitochondrion]. acetyl-CoA hydrolase (No1), encoded by ACH1.
- acetate [mitochondrion] + succinyl-CoA [mitochondrion] + 3.82614e-05 prot_P32316 [cytoplasm] → acetyl-CoA [mitochondrion] + succinate [mitochondrion]. succinyl-CoA:acetate CoA transferase (No1), encoded by ACH1.
- acetyl-CoA [mitochondrion] + succinate [mitochondrion] + 3.82614e-05 prot_P32316 [cytoplasm] → acetate [mitochondrion] + succinyl-CoA [mitochondrion]. succinyl-CoA:acetate CoA transferase (reversible) (No1), encoded by ACH1.
- acetaldehyde + H2O + NADP(+) → pmet_r_0175 in the mitochondrion. aldehyde dehydrogenase (acetylaldehyde, NADP) (arm), encoded by ALD5 or ALD4.
- H2O [mitochondrion] + indol-3-ylacetaldehyde [mitochondrion] + NAD [mitochondrion] + 3.90851e-06 prot_P46367 [cytoplasm] → 2 H+ [mitochondrion] + indole-3-acetate [mitochondrion] + NADH [mitochondrion]. aldehyde dehydrogenase (indole-3-acetaldehyde, NAD) (No1), encoded by ALD4.
- H2O + indol-3-ylacetaldehyde + NADP(+) + 1.26263e-05 prot_P54115 → 2 H+ + indole-3-acetate + NADPH in the cytoplasm. aldehyde dehydrogenase (indole-3-acetaldehyde, NADP) (No1), encoded by ALD6.
- H2O + indol-3-ylacetaldehyde + NADP(+) → pmet_r_0178 in the mitochondrion. aldehyde dehydrogenase (indole-3-acetaldehyde, NADP) (arm), encoded by ALD5 or ALD4.
- 4-aminobutanal [mitochondrion] + H2O [mitochondrion] + NAD [mitochondrion] + 3.90851e-06 prot_P46367 [cytoplasm] → gamma-aminobutyrate [mitochondrion] + 2 H+ [mitochondrion] + NADH [mitochondrion]. Aminobutyraldehyde dehydrogenase (No1), encoded by ALD4.
- L-glycine [mitochondrion] + NAD [mitochondrion] + THF [mitochondrion] + 1.6898e-07 prot_P39726 [cytoplasm] + 1.6898e-07 prot_P48015 [cytoplasm] + 1.6898e-07 prot_P09624 [cytoplasm] + 1.6898e-07 prot_P49095 [cytoplasm] → 5,10-methylenetetrahydrofolate [mitochondrion] + ammonium [mitochondrion] + CO2 [mitochondrion] + NADH [mitochondrion]. glycine cleavage system (No1), encoded by GCV3 and GCV1 and LPD1 and GCV2.
- H+ [mitochondrion] + L-glycine [mitochondrion] + lipoamide [mitochondrion] + 4.28009e-07 prot_P39726 [cytoplasm] + 4.28009e-07 prot_P48015 [cytoplasm] + 4.28009e-07 prot_P09624 [cytoplasm] + 4.28009e-07 prot_P49095 [cytoplasm] → CO2 [mitochondrion] + S(8)-aminomethyldihydrolipoamide [mitochondrion]. glycine-cleavage complex (lipoamide) (No1), encoded by GCV3 and GCV1 and LPD1 and GCV2.
- S(8)-aminomethyldihydrolipoamide [mitochondrion] + THF [mitochondrion] + 1.6898e-07 prot_P39726 [cytoplasm] + 1.6898e-07 prot_P48015 [cytoplasm] + 1.6898e-07 prot_P09624 [cytoplasm] + 1.6898e-07 prot_P49095 [cytoplasm] → 5,10-methylenetetrahydrofolate [mitochondrion] + ammonium [mitochondrion] + dihydrolipoamide [mitochondrion]. glycine-cleavage system (lipoamide) (No1), encoded by GCV3 and GCV1 and LPD1 and GCV2.
- dihydrolipoamide + NAD → pmet_r_0505 in the mitochondrion. glycine-cleavage complex (lipoamide) (arm), encoded by (GCV3 and GCV1 and LPD1 and GCV2) or (KGD2 and LPD1 and KGD1).
- (R)-S-lactoylglutathione [mitochondrion] + H2O [mitochondrion] + 2.83736e-07 prot_Q12320 [cytoplasm] → (R)-lactate [mitochondrion] + glutathione [mitochondrion] + H+ [mitochondrion]. hydroxyacylglutathione hydrolase (No1), encoded by GLO4.
- (R)-lactate + 2 ferricytochrome c → pmet_r_0002 in the mitochondrion. (R)-lactate:ferricytochrome-c 2-oxidoreductase (arm), encoded by (DLD2 and CYC7) or (DLD2 and CYC1).
- H+ + methylglyoxal + NADPH → pmet_r_0688 in the cytoplasm. L-lactaldehyde:NADP+ 1-oxidoreductase (arm), encoded by GRE3 or GRE2.
- acetyl-CoA [peroxisome] + glyoxylate [peroxisome] + H2O [peroxisome] + 1.44676e-05 prot_P30952 [cytoplasm] → (S)-malate [peroxisome] + CoA [peroxisome] + H+ [peroxisome]. malate synthase (No1), encoded by MLS1.
- (S)-malate [peroxisome] + NAD [peroxisome] + 1.54321e-05 prot_P32419 [cytoplasm] → H+ [peroxisome] + NADH [peroxisome] + oxaloacetate [peroxisome]. malate dehydrogenase, peroxisomal (No1), encoded by MDH3.
- H+ [peroxisome] + NADH [peroxisome] + oxaloacetate [peroxisome] + 3.24128e-08 prot_P32419 [cytoplasm] → (S)-malate [peroxisome] + NAD [peroxisome]. malate dehydrogenase, peroxisomal (reversible) (No1), encoded by MDH3.
- 2-oxoglutarate [mitochondrion] + H+ [mitochondrion] + lipoamide [mitochondrion] + 9.99201e-06 prot_P09624 [cytoplasm] + 9.99201e-06 prot_P19262 [cytoplasm] + 9.99201e-06 prot_P20967 [cytoplasm] → CO2 [mitochondrion] + S(8)-succinyldihydrolipoamide [mitochondrion]. oxoglutarate dehydrogenase (lipoamide) (No1), encoded by KGD1 and KGD2 and LPD1.
- CoA [mitochondrion] + S(8)-succinyldihydrolipoamide [mitochondrion] + 9.99201e-06 prot_P09624 [cytoplasm] + 9.99201e-06 prot_P19262 [cytoplasm] + 9.99201e-06 prot_P20967 [cytoplasm] → dihydrolipoamide [mitochondrion] + succinyl-CoA [mitochondrion]. oxoglutarate dehydrogenase (dihydrolipoamide S-succinyltransferase) (No1), encoded by KGD1 and KGD2 and LPD1.
- ATP + bicarbonate + pyruvate → pmet_r_0958 in the cytoplasm. pyruvate carboxylase (arm), encoded by PYC2 or PYC1.
- 5,10-methenyl-THF [mitochondrion] + H2O [mitochondrion] + 1.6898e-07 prot_P39726 [cytoplasm] + 1.6898e-07 prot_P48015 [cytoplasm] + 1.6898e-07 prot_P09624 [cytoplasm] + 1.6898e-07 prot_P49095 [cytoplasm] → 5-formyltetrahydrofolic acid [mitochondrion] + H+ [mitochondrion]. tetrahydrofolate aminomethyltransferase (No1), encoded by GCV3 and GCV1 and LPD1 and GCV2.
- (R)-lactate [cytoplasm] + 2 ferricytochrome c [mitochondrion] → pmet_r_0001 [cytoplasm]. (R)-lactate:ferricytochrome-c 2-oxidoreductase (arm), encoded by (DLD1 and CYC7) or (DLD1 and CYC1) or (CYC7 and DLD3) or (DLD3 and CYC1).
- 3-methyl-2-oxobutanoate + acetyl-CoA + H2O → pmet_r_0024 in the cytoplasm. 2-isopropylmalate synthase (arm), encoded by LEU4 or LEU9.
- 2 acetyl-CoA + 3.08642e-07 prot_P41338 → acetoacetyl-CoA + CoA in the cytoplasm. acetyl-CoA C-acetyltransferase (No1), encoded by ERG10.
- acetoacetyl-CoA + CoA + 5.55556e-11 prot_P41338 → 2 acetyl-CoA in the cytoplasm. acetyl-CoA C-acetyltransferase (reversible) (No1), encoded by ERG10.
- acetyl-CoA + ATP + bicarbonate + 8.5022e-06 prot_P48445 + 8.5022e-06 prot_Q00955 → ADP + H+ + malonyl-CoA + phosphate in the cytoplasm. acetyl-CoA carboxylase, reaction (No1), encoded by BPL1 and ACC1.
- acetyl-CoA + glyoxylate + H2O → pmet_r_0716 in the cytoplasm. malate synthase (arm), encoded by DAL7 or MLS1.
- fumarate [mitochondrion] + H2O [mitochondrion] + 2.68384e-07 prot_P08417 [cytoplasm] → (S)-malate [mitochondrion]. fumarase (No1), encoded by FUM1.
- (S)-malate [mitochondrion] + NAD [mitochondrion] + 1.45892e-06 prot_P17505 [cytoplasm] → H+ [mitochondrion] + NADH [mitochondrion] + oxaloacetate [mitochondrion]. malate dehydrogenase (No1), encoded by MDH1.
- H+ [mitochondrion] + NADH [mitochondrion] + oxaloacetate [mitochondrion] + 1.45892e-06 prot_P17505 [cytoplasm] → (S)-malate [mitochondrion] + NAD [mitochondrion]. malate dehydrogenase (reversible) (No1), encoded by MDH1.
- (S)-malate [mitochondrion] + NAD [mitochondrion] + 2.07297e-06 prot_P36013 [cytoplasm] → CO2 [mitochondrion] + NADH [mitochondrion] + pyruvate [mitochondrion]. malic enzyme (NAD) (No1), encoded by MAE1.
- CoA [mitochondrion] + NAD [mitochondrion] + pyruvate [mitochondrion] + 3.97393e-06 prot_P09624 [cytoplasm] + 3.97393e-06 prot_P32473 [cytoplasm] + 3.97393e-06 prot_P16387 [cytoplasm] + 3.97393e-06 prot_P16451 [cytoplasm] + 3.97393e-06 prot_P12695 [cytoplasm] → acetyl-CoA [mitochondrion] + CO2 [mitochondrion] + NADH [mitochondrion]. pyruvate dehydrogenase (No1), encoded by PDB1 and PDA1 and LPD1 and PDX1 and LAT1.
- (S)-malate [mitochondrion] + NADP(+) [mitochondrion] + 2.07297e-06 prot_P36013 [cytoplasm] → CO2 [mitochondrion] + NADPH [mitochondrion] + pyruvate [mitochondrion]. malic enzyme (NADP) (No1), encoded by MAE1.
- (S)-malate [mitochondrion] + 2.68384e-07 prot_P08417 [cytoplasm] → fumarate [mitochondrion] + H2O [mitochondrion]. fumarase (reversible) (No1), encoded by FUM1.
- fumarate + H2O + 2.68384e-07 prot_P08417 → (S)-malate in the cytoplasm. fumarase, cytoplasmic (No1), encoded by FUM1.
- (S)-malate + NAD + 1.54321e-05 prot_P22133 → H+ + NADH + oxaloacetate in the cytoplasm. malate dehydrogenase, cytoplasmic (No1), encoded by MDH2.
- ATP + oxaloacetate + 4.48029e-06 prot_P10963 → ADP + CO2 + phosphoenolpyruvate in the cytoplasm. phosphoenolpyruvate carboxykinase (No1), encoded by PCK1.
- ADP + H+ + phosphoenolpyruvate → pmet_r_0962 in the cytoplasm. pyruvate kinase (arm), encoded by CDC19 or PYK2.
- H+ + NADH + oxaloacetate + 3.24128e-08 prot_P22133 → (S)-malate + NAD in the cytoplasm. malate dehydrogenase, cytoplasmic (reversible) (No1), encoded by MDH2.
- (S)-malate + 2.68384e-07 prot_P08417 → fumarate + H2O in the cytoplasm. fumarase, cytoplasmic (reversible) (No1), encoded by FUM1.
- H+ [mitochondrion] + L-glycine [mitochondrion] + lipoylprotein [mitochondrion] + 1.6898e-07 prot_P39726 [cytoplasm] + 1.6898e-07 prot_P48015 [cytoplasm] + 1.6898e-07 prot_P09624 [cytoplasm] + 1.6898e-07 prot_P49095 [cytoplasm] → CO2 [mitochondrion] + S(8)-aminomethyldihydrolipoylprotein [mitochondrion]. glycine-cleavage complex (lipoylprotein) (No1), encoded by GCV3 and GCV1 and LPD1 and GCV2.
- S(8)-aminomethyldihydrolipoylprotein [mitochondrion] + THF [mitochondrion] + 1.6898e-07 prot_P39726 [cytoplasm] + 1.6898e-07 prot_P48015 [cytoplasm] + 1.6898e-07 prot_P09624 [cytoplasm] + 1.6898e-07 prot_P49095 [cytoplasm] → 5,10-methylenetetrahydrofolate [mitochondrion] + ammonium [mitochondrion] + dihydrolipoylprotein [mitochondrion]. glycine-cleavage complex (lipoylprotein) (No1), encoded by GCV3 and GCV1 and LPD1 and GCV2.
- dihydrolipoylprotein [mitochondrion] + NAD [mitochondrion] + 1.6898e-07 prot_P39726 [cytoplasm] + 1.6898e-07 prot_P48015 [cytoplasm] + 1.6898e-07 prot_P09624 [cytoplasm] + 1.6898e-07 prot_P49095 [cytoplasm] → H+ [mitochondrion] + lipoylprotein [mitochondrion] + NADH [mitochondrion]. glycine-cleavage complex (lipoylprotein) (No1), encoded by GCV3 and GCV1 and LPD1 and GCV2.
- (R)-S-lactoylglutathione + H2O + 2.83736e-07 prot_Q05584 → (R)-lactate + glutathione + H+ in the cytoplasm. hydroxyacylglutathione hydrolase (No1), encoded by GLO2.
- glutathione + methylglyoxal + 1.52625e-07 prot_P50107 → (R)-S-lactoylglutathione in the cytoplasm. lactoylglutathione lyase (No1), encoded by GLO1.

Genes: DLD1, CYC7, CYC1, DLD3, DLD2, CYB2, LEU4, LEU9, ERG10, HFA1, BPL1, ACC1, ACH1, ACS1, ACS2, ALD6, ALD4, ALD5, FUM1, GCV3, GCV1, LPD1, GCV2, KGD2, KGD1, GLO2, GLO4, GRE3, GRE2, GLO1, MDH1, MDH2, MDH3, DAL7, MLS1, MAE1, PCK1, PYC2, PYC1, PDB1, PDA1, PDX1, LAT1, CDC19, PYK2